Acarbose and validamycin biosynthesis - Streptomyces sp. CFMR 7
KEGG pathway scz00525
Organism: Streptomyces sp. CFMR 7 (Prokaryotes > Bacteria > Actinomycetota > Streptomyces)
Projected from a reference pathway through KEGG orthologs, so not all of it need apply to this organism.
Class: Metabolism > Biosynthesis of other secondary metabolites

Reactions:
alpha-D-Sedoheptulopyranose 7-phosphate => 2-epi-5-epi-Valiolone. alpha-D-Sedoheptulopyranose 7-phosphate <=> 2-epi-5-epi-Valiolone + Orthophosphate (R10937, EC 4.2.3.152). Catalysed by 2-epi-5-epi-valiolone synthase: ABE83_10155.
2-epi-5-epi-Valiolone 7-phosphate <=> 5-epi-Valiolone 7-phosphate (R11081, EC 5.1.3.35). Catalysed by 2-epi-5-epi-valiolone 7-phosphate 2-epimerase: ABE83_10140.
5-epi-Valiolone 7-phosphate => 5-epi-Valiolol 7-phosphate. 5-epi-Valiolone 7-phosphate + NADH + H+ <=> 5-epi-Valiolol 7-phosphate + NAD+ (R11243, EC 1.1.1.-). Catalysed by 2-epi-valiolone-7-phosphate 1-reductase: ABE83_10145.
